Lipids in an organism or community that the file does not name
Subsystem of SRR9206179.asm1 (Gibbons-Lab/2021_microbiome_course_data), a genome-scale metabolic model of an organism or community that the file does not name. It holds 4 reactions and 6 genes.
The model file names no subsystems; reactions are grouped by the subsystem or pathway that their identifiers have in BiGG, VMH, KEGG or MetaCyc, so a group may be only a fragment of its pathway.

1. Acyl CoA dehydrogenase  decanoyl CoA, EC 1.3.99.3
   Decanoyl CoA + NAD+ ⇌ Trans-Dec-2-enoyl-CoA + H+ + NADH  (cytosol)
   Genes: k141_25_56

2. Acyl CoA dehydrogenase  dodecanoyl CoA
   Dodecanoyl CoA n C120CoA + NAD+ ⇌ H+ + NADH + Trans Dodec 2 enoyl CoA  (cytosol)
   Genes: k141_25_56

3. Acyl-CoA dehydrogenase (hexadecanoyl-CoA)
   NAD+ + Palmitoyl-CoA (n-C16:0CoA) ⇌ H+ + Trans-Hexadec-2-enoyl-CoA + NADH  (cytosol)
   Genes: k141_25_56

4. B-ketoacyl synthetase (n-C14:0), EC 2.3.1.41
   Acetyl-CoA + 17 H+ + 6 Malonyl CoA + 12 NADPH → 6 CO2 + 7 CoA + 5 H2O + 12 NADP+ + Tetradecanoate (n-C14:0)  (cytosol)
   Genes: (k141_103_57 and k141_20_441 and k141_38_3 and k141_6_276) or (k141_103_57 and k141_111_133 and k141_20_441 and k141_38_3 and k141_6_276)

Genes: k141_25_56, k141_103_57, k141_20_441, k141_38_3, k141_6_276, k141_111_133